# D-Amino acid metabolism - Enterococcus faecalis DENG1
KEGG pathway efn00470
Organism: Enterococcus faecalis DENG1 (Prokaryotes > Bacteria > Bacilli > Enterococcus)
The steps and any description are KEGG's general ones. This genome's genes are matched to them by orthology.
Class: Metabolism > Metabolism of other amino acids

[Reactions]
* L-Alanine <=> D-Alanine (R00401, EC 5.1.1.1). Catalysed by alanine racemase: alr (DENG_00895).
* D-Alanine => D-Alanyl-D-alanine. ATP + 2 D-Alanine <=> ADP + Orthophosphate + D-Alanyl-D-alanine (R01150, EC 6.3.2.4). Catalysed by D-alanine-D-alanine ligase: ddl (DENG_00888).
* D-Alanine => O-D-Alanyl-poly(ribitol phosphate). ATP + D-Alanine + Poly(ribitol phosphate) <=> AMP + Diphosphate + O-D-Alanyl-poly(ribitol phosphate) (R02718, EC 6.1.1.13). Catalysed by D-alanine--poly(phosphoribitol) ligase subunit 1: dltA (DENG_02691); D-alanine--poly(phosphoribitol) ligase subunit 2: dltC (DENG_02689).
* D-Glutamine => D-Glutamate. D-Glutamine + H2O <=> D-Glutamate + Ammonia (R01579, EC 3.5.1.2). Catalysed by phosphoribosylformylglycinamidine synthase subunit PurQ / glutaminase: purL (DENG_01966).
* D-Glutamate => UDP-N-acetylmuramoyl-L-alanyl-D-glutamate. ATP + UDP-N-acetylmuramoyl-L-alanine + D-Glutamate <=> ADP + Orthophosphate + UDP-N-acetylmuramoyl-L-alanyl-D-glutamate (R02783, EC 6.3.2.9). Catalysed by UDP-N-acetylmuramoylalanine--D-glutamate ligase: murD (DENG_01125).
* N-Acetyl-D-glutamate <=> N-Acetyl-L-glutamate (R13097, EC 5.1.1.25). Catalysed by L-Ala-D/L-Glu epimerase / N-acetyl-D-glutamate racemase: DENG_01678.
* L-Glutamate <=> D-Glutamate (R00260, EC 5.1.1.3). Catalysed by glutamate racemase: murI (DENG_01258); alanine/glutamate racemase: DENG_03173.
* LL-2,6-Diaminoheptanedioate <=> meso-2,6-Diaminoheptanedioate (R02735, EC 5.1.1.7). Catalysed by diaminopimelate epimerase: dapF (DENG_00452).
* meso-2,6-Diaminoheptanedioate => L-Lysine. meso-2,6-Diaminoheptanedioate <=> L-Lysine + CO2 (R00451, EC 4.1.1.20). Catalysed by diaminopimelate decarboxylase: lysA (DENG_01671).
